# Glycolysis / Gluconeogenesis - Streptomyces sp. 769
KEGG pathway stre00010
Organism: Streptomyces sp. 769 (Prokaryotes > Bacteria > Actinomycetota > Streptomyces)
Derived from the reference map by orthology, which does not show that the pathway is active here.
Class: Metabolism > Carbohydrate metabolism

Glycolysis is the process of converting glucose into pyruvate and generating small amounts of ATP (energy) and NADH (reducing power). It is a central pathway that produces important precursor metabolites: six-carbon compounds of glucose-6P and fructose-6P and three-carbon compounds of glycerone-P, glyceraldehyde-3P, glycerate-3P, phosphoenolpyruvate, and pyruvate. Acetyl-CoA, another important precursor metabolite, is produced by oxidative decarboxylation of pyruvate. When the enzyme genes of this pathway are examined in completely sequenced genomes, the reaction steps of three-carbon compounds from glycerone-P to pyruvate form a conserved core module, which is found in almost all organisms and which sometimes contains operon structures in bacterial genomes. Gluconeogenesis is a synthesis pathway of glucose from noncarbohydrate precursors. It is essentially a reversal of glycolysis with minor variations of alternative paths.

Glycolysis (Embden-Meyerhof pathway), glucose => pyruvate (module M00001, complete in this genome):
1) alpha-D-Glucose => alpha-D-Glucose 6-phosphate. ATP + alpha-D-Glucose <=> ADP + alpha-D-Glucose 6-phosphate (R01786, EC 2.7.1.2). Catalysed by glucokinase: GZL_06390, GZL_07326, GZL_02579, GZL_04053. Alternatively: Polyphosphate + alpha-D-Glucose <=> Polyphosphate + alpha-D-Glucose 6-phosphate (R02189, EC 2.7.1.63). Catalysed by polyphosphate glucokinase: GZL_03616.
2) alpha-D-Glucose 6-phosphate <=> D-Fructose 6-phosphate (R13199, EC 5.3.1.9). Catalysed by glucose-6-phosphate isomerase: GZL_06595.
3) D-Fructose 6-phosphate => D-Fructose 1,6-bisphosphate. ATP + D-Fructose 6-phosphate <=> ADP + D-Fructose 1,6-bisphosphate (R00756, EC 2.7.1.11). Catalysed by ATP-dependent phosphofructokinase / diphosphate-dependent phosphofructokinase: GZL_01316, GZL_03324, GZL_06397.
4) D-Fructose 1,6-bisphosphate <=> Glycerone phosphate + D-Glyceraldehyde 3-phosphate (R01068, EC 4.1.2.13). Catalysed by fructose-bisphosphate aldolase, class II: GZL_04844, GZL_02036.
5) Glycerone phosphate <=> D-Glyceraldehyde 3-phosphate. D-Glyceraldehyde 3-phosphate <=> Glycerone phosphate (R01015, EC 5.3.1.1). Catalysed by triosephosphate isomerase (TIM): GZL_06591.
6) D-Glyceraldehyde 3-phosphate <=> 3-Phospho-D-glyceroyl phosphate. D-Glyceraldehyde 3-phosphate + Orthophosphate + NAD+ <=> 3-Phospho-D-glyceroyl phosphate + NADH + H+ (R01061, EC 1.2.1.12). Catalysed by glyceraldehyde 3-phosphate dehydrogenase (phosphorylating): GZL_06589, GZL_07829.
7) 3-Phospho-D-glyceroyl phosphate <=> 3-Phospho-D-glycerate. ATP + 3-Phospho-D-glycerate <=> ADP + 3-Phospho-D-glyceroyl phosphate (R01512, EC 2.7.2.3). Catalysed by phosphoglycerate kinase: GZL_06590.
8) 3-Phospho-D-glycerate <=> 2-Phospho-D-glycerate. 2-Phospho-D-glycerate <=> 3-Phospho-D-glycerate (R01518, EC 5.4.2.11). Catalysed by 2,3-bisphosphoglycerate-dependent phosphoglycerate mutase: GZL_04104.
9) 2-Phospho-D-glycerate <=> Phosphoenolpyruvate. 2-Phospho-D-glycerate <=> Phosphoenolpyruvate + H2O (R00658, EC 4.2.1.11). Catalysed by enolase 1/2/3: GZL_05363.
10) Phosphoenolpyruvate => Pyruvate. ATP + Pyruvate <=> ADP + Phosphoenolpyruvate (R00200, EC 2.7.1.40). Catalysed by pyruvate kinase: GZL_03327, GZL_06524.

Gluconeogenesis, oxaloacetate => fructose-6P (module M00003, complete in this genome):
1) Oxaloacetate => Phosphoenolpyruvate. GTP + Oxaloacetate <=> GDP + Phosphoenolpyruvate + CO2 (R00431, EC 4.1.1.32). Catalysed by phosphoenolpyruvate carboxykinase (GTP): GZL_03685. Alternatively: ITP + Oxaloacetate <=> IDP + Phosphoenolpyruvate + CO2 (R00726, EC 4.1.1.32). Catalysed by phosphoenolpyruvate carboxykinase (GTP): GZL_03685.
2) Phosphoenolpyruvate <=> 2-Phospho-D-glycerate. Reaction R00658 (GZL_05363), as in step 9 of module M00001.
3) 2-Phospho-D-glycerate <=> 3-Phospho-D-glycerate. Reaction R01518 (GZL_04104), as in step 8 of module M00001.
4) 3-Phospho-D-glycerate <=> 3-Phospho-D-glyceroyl phosphate. Reaction R01512 (GZL_06590), as in step 7 of module M00001.
5) 3-Phospho-D-glyceroyl phosphate <=> D-Glyceraldehyde 3-phosphate. Reaction R01061 (GZL_06589, GZL_07829), as in step 6 of module M00001.
6) D-Glyceraldehyde 3-phosphate <=> Glycerone phosphate. Reaction R01015 (GZL_06591), as in step 5 of module M00001.
7) Glycerone phosphate + D-Glyceraldehyde 3-phosphate <=> D-Fructose 1,6-bisphosphate. Reaction R01068 (GZL_04844, GZL_02036), as in step 4 of module M00001.
8) D-Fructose 1,6-bisphosphate => D-Fructose 6-phosphate. D-Fructose 1,6-bisphosphate + H2O <=> D-Fructose 6-phosphate + Orthophosphate (R00762, EC 3.1.3.11). Catalysed by fructose-1,6-bisphosphatase II: GZL_03623.

Pyruvate oxidation, pyruvate => acetyl-CoA (module M00307, complete in this genome):
1) Pyruvate + Thiamin diphosphate => 2-(alpha-Hydroxyethyl)thiamine diphosphate. Pyruvate + Thiamin diphosphate <=> 2-(alpha-Hydroxyethyl)thiamine diphosphate + CO2 (R00014, EC 1.2.4.1). Catalysed by pyruvate dehydrogenase E1 component: GZL_06116, GZL_06337.
2) 2-(alpha-Hydroxyethyl)thiamine diphosphate + Enzyme N6-(lipoyl)lysine <=> [Dihydrolipoyllysine-residue acetyltransferase] S-acetyldihydrolipoyllysine + Thiamin diphosphate (R03270, EC 1.2.4.1). Catalysed by pyruvate dehydrogenase E1 component: GZL_06116, GZL_06337.
3) [Dihydrolipoyllysine-residue acetyltransferase] S-acetyldihydrolipoyllysine <=> Acetyl-CoA + Enzyme N6-(dihydrolipoyl)lysine. Acetyl-CoA + Enzyme N6-(dihydrolipoyl)lysine <=> CoA + [Dihydrolipoyllysine-residue acetyltransferase] S-acetyldihydrolipoyllysine (R02569, EC 2.3.1.12). Catalysed by pyruvate dehydrogenase E2 component (dihydrolipoyllysine-residue acetyltransferase): GZL_06339.
  Alternative to steps 1-3: Pyruvate => Acetyl-CoA. Pyruvate + CoA + NAD+ <=> Acetyl-CoA + CO2 + NADH + H+ (R00209, EC 1.2.1.104). Catalysed by pyruvate dehydrogenase E1 component: GZL_06116, GZL_06337; dihydrolipoyl dehydrogenase: GZL_08404, GZL_02733, GZL_06340; pyruvate dehydrogenase E2 component (dihydrolipoyllysine-residue acetyltransferase): GZL_06339. Alternatively: 2 Reduced ferredoxin + Acetyl-CoA + CO2 + 2 H+ <=> 2 Oxidized ferredoxin + Pyruvate + CoA (R01196, EC 1.2.7.11). Catalysed by 2-oxoglutarate/2-oxoacid ferredoxin oxidoreductase subunit alpha: GZL_05028; 2-oxoglutarate/2-oxoacid ferredoxin oxidoreductase subunit beta: GZL_05027.
4) Enzyme N6-(dihydrolipoyl)lysine <=> Enzyme N6-(lipoyl)lysine. Enzyme N6-(dihydrolipoyl)lysine + NAD+ <=> Enzyme N6-(lipoyl)lysine + NADH + H+ (R07618, EC 1.8.1.4). Catalysed by dihydrolipoyl dehydrogenase: GZL_08404, GZL_02733, GZL_06340.

Further reactions:
  alpha-D-Glucose <=> beta-D-Glucose (R01602, EC 5.1.3.3). Catalysed by aldose 1-epimerase: GZL_04842.
  beta-D-Glucose => beta-D-Glucose 6-phosphate. ATP + beta-D-Glucose <=> ADP + beta-D-Glucose 6-phosphate (R01600, EC 2.7.1.2). Catalysed by glucokinase: GZL_06390, GZL_07326, GZL_02579, GZL_04053.
  beta-D-Glucose => beta-D-Glucose 6-phosphate. Polyphosphate + beta-D-Glucose <=> Polyphosphate + beta-D-Glucose 6-phosphate (R02187, EC 2.7.1.63). Catalysed by polyphosphate glucokinase: GZL_03616.
  alpha-D-Glucose 6-phosphate <=> beta-D-Glucose 6-phosphate (R02739, EC 5.3.1.9). Catalysed by glucose-6-phosphate isomerase: GZL_06595.
  alpha-D-Glucose 6-phosphate <=> beta-D-Fructose 6-phosphate (R02740, EC 5.3.1.9). Catalysed by glucose-6-phosphate isomerase: GZL_06595.
  D-Fructose 6-phosphate <=> D-Fructose 1,6-bisphosphate. Diphosphate + D-Fructose 6-phosphate <=> Orthophosphate + D-Fructose 1,6-bisphosphate (R00764, EC 2.7.1.90). Catalysed by ATP-dependent phosphofructokinase / diphosphate-dependent phosphofructokinase: GZL_01316, GZL_03324, GZL_06397.
  Pyruvate <=> Phosphoenolpyruvate. ATP + Pyruvate + Orthophosphate <=> AMP + Phosphoenolpyruvate + Diphosphate (R00206, EC 2.7.9.1). Catalysed by pyruvate, orthophosphate dikinase: GZL_05905.
  Acetyl-CoA => Acetate. ATP + Acetate + CoA <=> ADP + Acetyl-CoA + Orthophosphate (R00229, EC 6.2.1.13). Catalysed by acetate---CoA ligase (ADP-forming): GZL_05153.
  Acetate => Acetyl-CoA. ATP + Acetate + CoA <=> AMP + Diphosphate + Acetyl-CoA (R00235, EC 6.2.1.1). Catalysed by acetyl-CoA synthetase: GZL_04365.
  Acetaldehyde <=> Acetate. Acetaldehyde + NAD+ + H2O <=> Acetate + NADH + H+ (R00710, EC 1.2.1.3). Catalysed by aldehyde dehydrogenase (NAD+): GZL_03769, GZL_04301, GZL_06821, GZL_00290, GZL_00686, GZL_06181.
  Acetaldehyde <=> Acetate. Acetaldehyde + NADP+ + H2O <=> Acetate + NADPH + H+ (R00711, EC 1.2.1.-). Catalysed by aldehyde dehydrogenase: GZL_01556.
  Ethanol <=> Acetaldehyde. Ethanol + NADP+ <=> Acetaldehyde + NADPH + H+ (R00746, EC 1.1.1.2). Catalysed by alcohol dehydrogenase (NADP+): GZL_04476.
  Ethanol <=> Acetaldehyde. Ethanol + NAD+ <=> Acetaldehyde + NADH + H+ (R00754, EC 1.1.1.1). Catalysed by S-(hydroxymethyl)glutathione dehydrogenase / alcohol dehydrogenase: GZL_06822, GZL_06210; alcohol dehydrogenase, propanol-preferring: GZL_01178.
  D-Glucose => alpha-D-Glucose 6-phosphate. Protein N(pi)-phospho-L-histidine + D-Glucose <=> Protein histidine + alpha-D-Glucose 6-phosphate (R02738, EC 2.7.1.199). Catalysed by sugar PTS system EIIA component: GZL_07471.
  Salicin => Salicin 6-phosphate. Protein N(pi)-phospho-L-histidine + Salicin <=> Protein histidine + Salicin 6-phosphate (R04394, EC 2.7.1.-). Catalysed by sugar PTS system EIIA component: GZL_07471.
  Salicin 6-phosphate => beta-D-Glucose 6-phosphate. Salicin 6-phosphate + H2O <=> Salicyl alcohol + beta-D-Glucose 6-phosphate (R05134, EC 3.2.1.86). Catalysed by 6-phospho-beta-glucosidase: GZL_05863, GZL_05753.
  Arbutin => Arbutin 6-phosphate. Protein N(pi)-phospho-L-histidine + Arbutin <=> Protein histidine + Arbutin 6-phosphate (R05132, EC 2.7.1.-). Catalysed by sugar PTS system EIIA component: GZL_07471.
  Arbutin 6-phosphate => beta-D-Glucose 6-phosphate. Arbutin 6-phosphate + H2O <=> Hydroquinone + beta-D-Glucose 6-phosphate (R05133, EC 3.2.1.86). Catalysed by 6-phospho-beta-glucosidase: GZL_05863, GZL_05753.

Modules complete in this genome:
  Glycolysis, core module involving three-carbon compounds (M00002)
  Gluconeogenesis, oxaloacetate => fructose-6P (M00003)
  Glycolysis (Embden-Meyerhof pathway), glucose => pyruvate (M00001)
  Pyruvate oxidation, pyruvate => acetyl-CoA (M00307)
